Nicotinate and nicotinamide metabolism in Pseudoglutamicibacter albus
Subsystem of 98671.20 (emmamglass/ProbioticsAndWomensHealth), a genome-scale metabolic model of Pseudoglutamicibacter albus. It holds 15 reactions and 16 genes.
The model file names no subsystems; reactions are grouped by the subsystem or pathway that their identifiers have in BiGG, VMH, KEGG or MetaCyc, so a group may be only a fragment of its pathway.
Identifiers like ari:UM93_05805 are KEGG genes, often of other species, which seem to stand in for this genome's matching genes.

- NADP + L-Aspartate <-> NADPH + H+ + Iminoaspartate in the cytosol. L-aspartate:NADP+ oxidoreductase (deaminating) (EC 1.4.1.21), encoded by ari:UM93_05805.
- Iminoaspartate + Glycerone-phosphate -> Quinolinate + 2 H2O + Phosphate + H+ in the cytosol. Quinolinate Synthase (EC 2.5.1.72), encoded by agf:ET445_09580.
- NAD + L-Aspartate <-> NADH + H+ + Iminoaspartate in the cytosol. L-aspartate:NAD+ oxidoreductase (deaminating) (EC 1.4.1.21), encoded by ari:UM93_05805.
- ATP + NAD <-> NADP + ADP + H+ in the cytosol. Rxnbwi-19.X (EC 2.7.1.23), encoded by nae:BHE16_03685.
- H2O + NAD -> AMP + 2 H+ + Nicotinamide ribonucleotide in the cytosol. NAD diphosphatase (EC 3.6.1.22, 3.6.1.9), encoded by ske:Sked_27580 or satk:SA2016_1394.
- Nicotinamide ribonucleotide + H2O <-> Phosphate + N-Ribosylnicotinamide in the cytosol. Nicotinamide ribonucleotide phosphohydrolase (EC 3.1.3.5), encoded by bana:BARAN1_0251 or blm:BLLJ_1425.
- N-Ribosylnicotinamide + H2O -> beta-D-Ribofuranose + H+ + Nicotinamide in the cytosol. N-ribosylnicotinamide ribohydrolase (EC 3.2.2.-, 3.2.2.1), encoded by pdo:PSDT_0554.
- Nicotinamide + H2O <-> NH3 + Niacin in the cytosol. Nicotinamidase (EC 3.5.1.19, 3.5.1.4), encoded by ldn:H9L06_03610 or aab:A4R43_36300.
- PPi + Nicotinate ribonucleotide <-> PRPP + Niacin in the cytosol. Nicotinate Phosphoribosyltransferase (EC 2.4.2.11), encoded by aaxa:NCTC10138_01451 or are:AL755_15565.
- ATP + Nicotinamide ribonucleotide <-> NAD + PPi in the cytosol. Atp:Nicotinamide-Nucleotide Adenylyltransferase, Nucleus (EC 2.7.7.1, 2.7.7.18), encoded by mul:MUL_3692 or rsa:RSal33209_3243.
- H2O + Nicotinamide ribonucleotide <-> NH3 + Nicotinate ribonucleotide in the cytosol. Nicotinamide-D-ribonucleotide amidohydrolase (EC 3.5.1.42), encoded by mlu:Mlut_07190.
- H2O + Nicotinate ribonucleotide -> Nicotinate D-ribonucleoside + Phosphate in the cytosol. Nicotinate D-ribonucleotide phosphohydrolase (EC 3.1.3.5), encoded by bana:BARAN1_0251 or blm:BLLJ_1425.
- ATP + Nicotinate ribonucleotide -> Deamido-NAD + PPi in the cytosol. Atp:Nicotinamide-Nucleotide Adenylyltransferase, Nucleus (EC 2.7.7.1, 2.7.7.18), encoded by mul:MUL_3692 or rsa:RSal33209_3243.
- ATP + NH3 + Deamido-NAD -> NAD + PPi + AMP + 2 H+ in the cytosol. Nad(+) Synthetase (EC 6.3.1.5, 6.3.5.1), encoded by nae:BHE16_07395.
- H2O + Deamido-NAD <-> AMP + 2 H+ + Nicotinate ribonucleotide in the cytosol. Deamino-NAD+ nucleotidohydrolase (EC 3.6.1.22, 3.6.1.9), encoded by ske:Sked_27580 or satk:SA2016_1394.